A KEGG organism pathway
Organism: Listeria monocytogenes La111 (serotype 1/2a) (Prokaryotes > Bacteria > Bacilli > Listeria)
Projected from a reference pathway through KEGG orthologs, so not all of it need apply to this organism.

## Reaction sequence 1
1) IMP => Xanthosine 5'-phosphate. IMP + NAD+ + H2O <=> Xanthosine 5'-phosphate + NADH + H+ (R01130, EC 1.1.1.205). Catalysed by IMP dehydrogenase: BN418_0141, BN418_3266.
2) Xanthosine 5'-phosphate => GMP. ATP + Xanthosine 5'-phosphate + Ammonia <=> AMP + Diphosphate + GMP (R01230, EC 6.3.5.2). Catalysed by GMP synthase (glutamine-hydrolysing): BN418_1317. Alternatively: ATP + Xanthosine 5'-phosphate + L-Glutamine + H2O <=> AMP + Diphosphate + GMP + L-Glutamate (R01231, EC 6.3.5.2). Catalysed by GMP synthase (glutamine-hydrolysing): BN418_1317.
3) GMP <=> GDP. ATP + GMP <=> ADP + GDP (R00332, EC 2.7.4.8). Catalysed by guanylate kinase: BN418_2199.
4) GDP <=> GTP. ATP + GDP <=> ADP + GTP (R00330, EC 2.7.4.6). Catalysed by nucleoside-diphosphate kinase: BN418_2317.

## Reaction sequence 2
1) IMP => N6-(1,2-Dicarboxyethyl)-AMP. GTP + IMP + L-Aspartate <=> GDP + Orthophosphate + N6-(1,2-Dicarboxyethyl)-AMP (R01135, EC 6.3.4.4). Catalysed by adenylosuccinate synthase: BN418_0059.
2) N6-(1,2-Dicarboxyethyl)-AMP => AMP. N6-(1,2-Dicarboxyethyl)-AMP <=> Fumarate + AMP (R01083, EC 4.3.2.2). Catalysed by adenylosuccinate lyase: BN418_2129.
3) AMP <=> ADP. ATP + AMP <=> 2 ADP (R00127, EC 2.7.4.3). Catalysed by adenylate kinase: BN418_3092.
4) ADP <=> ATP. ATP + NDP <=> ADP + Nucleoside triphosphate (R00331, EC 2.7.4.6). Catalysed by nucleoside-diphosphate kinase: BN418_2317.

## Reaction sequence 3
1) ADP => dADP. dADP + Thioredoxin disulfide + H2O <=> Thioredoxin + ADP (R02017, EC 1.17.4.1). Catalysed by ribonucleoside-diphosphate reductase alpha chain: BN418_2593; ribonucleoside-diphosphate reductase beta chain: BN418_2592.
2) dADP <=> dATP. ATP + dADP <=> ADP + dATP (R01137, EC 2.7.4.6). Catalysed by nucleoside-diphosphate kinase: BN418_2317.
3) New starting compound: GDP => dGDP. dGDP + Thioredoxin disulfide + H2O <=> GDP + Thioredoxin (R02019, EC 1.17.4.1). Catalysed by ribonucleoside-diphosphate reductase alpha chain: BN418_2593; ribonucleoside-diphosphate reductase beta chain: BN418_2592.
4) dGDP <=> dGTP. ATP + dGDP <=> ADP + dGTP (R01857, EC 2.7.4.6). Catalysed by nucleoside-diphosphate kinase: BN418_2317.
5) New starting compound: CDP => dCDP. dCDP + Thioredoxin disulfide + H2O <=> Thioredoxin + CDP (R02024, EC 1.17.4.1). Catalysed by ribonucleoside-diphosphate reductase alpha chain: BN418_2593; ribonucleoside-diphosphate reductase beta chain: BN418_2592.
6) dCDP => dCTP. ATP + dCDP <=> ADP + dCTP (R02326, EC 2.7.4.6). Catalysed by nucleoside-diphosphate kinase: BN418_2317.
7) New starting compound: UDP => dUDP. dUDP + Thioredoxin disulfide + H2O <=> Thioredoxin + UDP (R02018, EC 1.17.4.1). Catalysed by ribonucleoside-diphosphate reductase alpha chain: BN418_2593; ribonucleoside-diphosphate reductase beta chain: BN418_2592.
8) dUDP => dUTP. ATP + dUDP <=> ADP + dUTP (R02331, EC 2.7.4.6). Catalysed by nucleoside-diphosphate kinase: BN418_2317.

## Reaction sequence 4 (genes listed for only part of it)
1) 5-Phospho-alpha-D-ribose 1-diphosphate + L-Glutamine => 5-Phosphoribosylamine. Reaction R01072. No gene is listed for this step.
2) 5-Phosphoribosylamine => 5'-Phosphoribosylglycinamide. ATP + 5-Phosphoribosylamine + Glycine <=> ADP + Orthophosphate + 5'-Phosphoribosylglycinamide (R04144, EC 6.3.4.13). Catalysed by phosphoribosylamine---glycine ligase: BN418_2118.
3) 5'-Phosphoribosylglycinamide => 5'-Phosphoribosyl-N-formylglycinamide. 10-Formyltetrahydrofolate + 5'-Phosphoribosylglycinamide <=> Tetrahydrofolate + 5'-Phosphoribosyl-N-formylglycinamide (R04325, EC 2.1.2.2). Catalysed by phosphoribosylglycinamide formyltransferase 1: BN418_2120.
4) 5'-Phosphoribosyl-N-formylglycinamide => 2-(Formamido)-N1-(5'-phosphoribosyl)acetamidine. ATP + 5'-Phosphoribosyl-N-formylglycinamide + L-Glutamine + H2O <=> ADP + Orthophosphate + 2-(Formamido)-N1-(5'-phosphoribosyl)acetamidine + L-Glutamate (R04463, EC 6.3.5.3). Catalysed by phosphoribosylformylglycinamidine synthase subunit PurS: BN418_2127; phosphoribosylformylglycinamidine synthase subunit PurQ / glutaminase: BN418_2126; phosphoribosylformylglycinamidine synthase subunit PurL: BN418_2125.
5) 2-(Formamido)-N1-(5'-phosphoribosyl)acetamidine => Aminoimidazole ribotide. ATP + 2-(Formamido)-N1-(5'-phosphoribosyl)acetamidine <=> ADP + Orthophosphate + Aminoimidazole ribotide (R04208, EC 6.3.3.1). Catalysed by phosphoribosylformylglycinamidine cyclo-ligase: BN418_2122.
6) Aminoimidazole ribotide => 5-Carboxyamino-1-(5-phospho-D-ribosyl)imidazole. ATP + Aminoimidazole ribotide + HCO3- <=> ADP + Orthophosphate + 5-Carboxyamino-1-(5-phospho-D-ribosyl)imidazole (R07404, EC 6.3.4.18). Catalysed by 5-(carboxyamino)imidazole ribonucleotide synthase: BN418_2130.
7) 5-Carboxyamino-1-(5-phospho-D-ribosyl)imidazole <=> 1-(5-Phospho-D-ribosyl)-5-amino-4-imidazolecarboxylate (R07405, EC 5.4.99.18). Catalysed by 5-(carboxyamino)imidazole ribonucleotide mutase: BN418_2131.
8) 1-(5-Phospho-D-ribosyl)-5-amino-4-imidazolecarboxylate <=> 1-(5'-Phosphoribosyl)-5-amino-4-(N-succinocarboxamide)-imidazole. ATP + 1-(5-Phospho-D-ribosyl)-5-amino-4-imidazolecarboxylate + L-Aspartate <=> ADP + Orthophosphate + 1-(5'-Phosphoribosyl)-5-amino-4-(N-succinocarboxamide)-imidazole (R04591, EC 6.3.2.6). Catalysed by phosphoribosylaminoimidazole-succinocarboxamide synthase: BN418_2128.
9) 1-(5'-Phosphoribosyl)-5-amino-4-(N-succinocarboxamide)-imidazole <=> 1-(5'-Phosphoribosyl)-5-amino-4-imidazolecarboxamide. 1-(5'-Phosphoribosyl)-5-amino-4-(N-succinocarboxamide)-imidazole <=> Fumarate + 1-(5'-Phosphoribosyl)-5-amino-4-imidazolecarboxamide (R04559, EC 4.3.2.2). Catalysed by adenylosuccinate lyase: BN418_2129.
10) 1-(5'-Phosphoribosyl)-5-amino-4-imidazolecarboxamide => 1-(5'-Phosphoribosyl)-5-formamido-4-imidazolecarboxamide. 10-Formyltetrahydrofolate + 1-(5'-Phosphoribosyl)-5-amino-4-imidazolecarboxamide <=> Tetrahydrofolate + 1-(5'-Phosphoribosyl)-5-formamido-4-imidazolecarboxamide (R04560, EC 2.1.2.3). Catalysed by phosphoribosylaminoimidazolecarboxamide formyltransferase / IMP cyclohydrolase: BN418_2119.
11) 1-(5'-Phosphoribosyl)-5-formamido-4-imidazolecarboxamide <=> IMP. IMP + H2O <=> 1-(5'-Phosphoribosyl)-5-formamido-4-imidazolecarboxamide (R01127, EC 3.5.4.10). Catalysed by phosphoribosylaminoimidazolecarboxamide formyltransferase / IMP cyclohydrolase: BN418_2119.

## Further reactions
Inosine <=> Hypoxanthine. Inosine + Orthophosphate <=> Hypoxanthine + alpha-D-Ribose 1-phosphate (R01863, EC 2.4.2.1). Catalysed by purine-nucleoside phosphorylase: BN418_2343; purine-nucleoside phosphorylase: BN418_2233.
Guanosine <=> Guanine. Guanosine + Orthophosphate <=> Guanine + alpha-D-Ribose 1-phosphate (R02147, EC 2.4.2.1). Catalysed by purine-nucleoside phosphorylase: BN418_2343; purine-nucleoside phosphorylase: BN418_2233.
D-Ribose 5-phosphate => 5-Phospho-alpha-D-ribose 1-diphosphate. ATP + D-Ribose 5-phosphate <=> AMP + 5-Phospho-alpha-D-ribose 1-diphosphate (R01049, EC 2.7.6.1). Catalysed by ribose-phosphate pyrophosphokinase: BN418_0209, BN418_0582.
1-(5'-Phosphoribosyl)-5-amino-4-imidazolecarboxamide <=> 5-Amino-4-imidazolecarboxyamide. 1-(5'-Phosphoribosyl)-5-amino-4-imidazolecarboxamide + Diphosphate <=> 5-Amino-4-imidazolecarboxyamide + 5-Phospho-alpha-D-ribose 1-diphosphate (R04378, EC 2.4.2.7). Catalysed by adenine phosphoribosyltransferase: BN418_1786.
Adenine => Hypoxanthine. Adenine + H2O <=> Hypoxanthine + Ammonia (R01244, EC 3.5.4.2). Catalysed by adenine deaminase: BN418_2093.
Hypoxanthine => IMP. IMP + Diphosphate <=> Hypoxanthine + 5-Phospho-alpha-D-ribose 1-diphosphate (R01132, EC 2.4.2.8). Catalysed by bifunctional protein TilS/HprT: BN418_0231.
Adenine <=> Deoxyadenosine. Deoxyadenosine + Orthophosphate <=> Adenine + 2-Deoxy-D-ribose 1-phosphate (R02557, EC 2.4.2.1). Catalysed by purine-nucleoside phosphorylase: BN418_2343; purine-nucleoside phosphorylase: BN418_2233.
dAMP <=> dADP. ATP + dAMP <=> ADP + dADP (R01547, EC 2.7.4.3). Catalysed by adenylate kinase: BN418_3092.
Deoxyinosine <=> Hypoxanthine. Deoxyinosine + Orthophosphate <=> Hypoxanthine + 2-Deoxy-D-ribose 1-phosphate (R02748, EC 2.4.2.1). Catalysed by purine-nucleoside phosphorylase: BN418_2343; purine-nucleoside phosphorylase: BN418_2233.
AMP <=> Adenine. AMP + Diphosphate <=> Adenine + 5-Phospho-alpha-D-ribose 1-diphosphate (R00190, EC 2.4.2.7). Catalysed by adenine phosphoribosyltransferase: BN418_1786.
Adenosine <=> Adenine. Adenosine + Orthophosphate <=> Adenine + alpha-D-Ribose 1-phosphate (R01561, EC 2.4.2.1). Catalysed by purine-nucleoside phosphorylase: BN418_2343; purine-nucleoside phosphorylase: BN418_2233.
Xanthine => Xanthosine 5'-phosphate. Xanthosine 5'-phosphate + Diphosphate <=> Xanthine + 5-Phospho-alpha-D-ribose 1-diphosphate (R02142, EC 2.4.2.22, 2.4.2.8). Catalysed by xanthine phosphoribosyltransferase: BN418_2266; bifunctional protein TilS/HprT: BN418_0231.
Xanthosine <=> Xanthine. Xanthosine + Orthophosphate <=> Xanthine + alpha-D-Ribose 1-phosphate (R02297, EC 2.4.2.1). Catalysed by purine-nucleoside phosphorylase: BN418_2343; purine-nucleoside phosphorylase: BN418_2233.
Carbamoyl phosphate => HCO3- + Ammonia. ATP + Ammonia + HCO3- <=> ADP + Carbamoyl phosphate + H2O (R00150, EC 2.7.2.2). Catalysed by carbamate kinase: BN418_0041.
P1,P4-Bis(5'-adenosyl)tetraphosphate => ADP. P1,P4-Bis(5'-adenosyl)tetraphosphate + H2O <=> 2 ADP (R00125, EC 3.6.1.41). Catalysed by bis(5'-nucleosyl)-tetraphosphatase (symmetrical): BN418_1748.
ATP => dATP. ATP + Formate <=> dATP + CO2 + H2O (R11634, EC 1.1.98.6). Catalysed by ribonucleoside-triphosphate reductase (formate): BN418_0315, BN418_0316.
Guanine => GMP. GMP + Diphosphate <=> Guanine + 5-Phospho-alpha-D-ribose 1-diphosphate (R01229, EC 2.4.2.22, 2.4.2.8). Catalysed by xanthine phosphoribosyltransferase: BN418_2266; bifunctional protein TilS/HprT: BN418_0231.
dGTP => dGMP. dGTP + H2O <=> dGMP + Diphosphate (R01855, EC 3.6.1.-). Catalysed by XTP/dITP diphosphohydrolase: BN418_1464.
dGMP <=> dGDP. ATP + dGMP <=> ADP + dGDP (R02090, EC 2.7.4.8). Catalysed by guanylate kinase: BN418_2199.
N6-Succino-2-amino-2'-deoxyadenylate => dZMP. N6-Succino-2-amino-2'-deoxyadenylate <=> dZMP + Fumarate (R12851, EC 4.3.2.2). Catalysed by adenylosuccinate lyase: BN418_2129.
dZMP => dZDP. dZMP + ATP <=> dZDP + ADP (R12852, EC 2.7.4.8). Catalysed by guanylate kinase: BN418_2199.
dZDP => dZTP. dZDP + ATP <=> dZTP + ADP (R12853, EC 2.7.4.6). Catalysed by nucleoside-diphosphate kinase: BN418_2317.
Deoxyguanosine <=> Guanine. Deoxyguanosine + Orthophosphate <=> Guanine + 2-Deoxy-D-ribose 1-phosphate (R01969, EC 2.4.2.1). Catalysed by purine-nucleoside phosphorylase: BN418_2343; purine-nucleoside phosphorylase: BN418_2233.
dGTP => Deoxyguanosine. dGTP + H2O <=> Deoxyguanosine + Triphosphate (R01856, EC 3.1.5.1). Catalysed by dGTPase: BN418_3139.
GTP => Guanosine 3'-diphosphate 5'-triphosphate. ATP + GTP <=> AMP + Guanosine 3'-diphosphate 5'-triphosphate (R00429, EC 2.7.6.5). Catalysed by GTP diphosphokinase / guanosine-3',5'-bis(diphosphate) 3'-diphosphatase: BN418_1785; GTP pyrophosphokinase: BN418_0932, BN418_1173.
Guanosine 3',5'-bis(diphosphate) <=> GDP. Guanosine 3',5'-bis(diphosphate) + H2O <=> GDP + Diphosphate (R00336, EC 3.1.7.2). Catalysed by GTP diphosphokinase / guanosine-3',5'-bis(diphosphate) 3'-diphosphatase: BN418_1785.
GTP => dGTP. GTP + Formate <=> dGTP + CO2 + H2O (R11633, EC 1.1.98.6). Catalysed by ribonucleoside-triphosphate reductase (formate): BN418_0315, BN418_0316.
IDP <=> ITP. ATP + IDP <=> ADP + ITP (R00722, EC 2.7.4.6). Catalysed by nucleoside-diphosphate kinase: BN418_2317.
ITP => IMP. ITP + H2O <=> IMP + Diphosphate (R00720, EC 3.6.1.66). Catalysed by XTP/dITP diphosphohydrolase: BN418_1464.
ADP-ribose => D-Ribose 5-phosphate. ADP-ribose + H2O <=> AMP + D-Ribose 5-phosphate (R01054, EC 3.6.1.13, 3.6.1.-). Catalysed by ADP-ribose diphosphatase: BN418_2356.
alpha-D-Ribose 1-phosphate <=> D-Ribose 5-phosphate (R01057, EC 5.4.2.2, 5.4.2.7). Catalysed by phosphoglucomutase: BN418_2931; phosphopentomutase: BN418_2344.
XTP => Xanthosine 5'-phosphate. XTP + H2O <=> Xanthosine 5'-phosphate + Diphosphate (R02720, EC 3.6.1.66). Catalysed by XTP/dITP diphosphohydrolase: BN418_1464.
dIDP <=> dITP. ATP + dIDP <=> ADP + dITP (R03530, EC 2.7.4.6). Catalysed by nucleoside-diphosphate kinase: BN418_2317.
dITP => 2'-Deoxyinosine 5'-phosphate. dITP + H2O <=> 2'-Deoxyinosine 5'-phosphate + Diphosphate (R03531, EC 3.6.1.66). Catalysed by XTP/dITP diphosphohydrolase: BN418_1464.
2',3'-Cyclic AMP => 3'-AMP. 2',3'-Cyclic AMP + H2O <=> 3'-AMP (R03537, EC 3.1.4.16). Catalysed by 2',3'-cyclic-nucleotide 2'-phosphodiesterase: BN418_1647.
2',3'-Cyclic GMP => Guanosine 3'-phosphate. 2',3'-Cyclic GMP + H2O <=> Guanosine 3'-phosphate (R05135, EC 3.1.4.16). Catalysed by 2',3'-cyclic-nucleotide 2'-phosphodiesterase: BN418_1647.

Name of this pathway: Purine metabolism - Listeria monocytogenes La111 (serotype 1/2a)
KEGG pathway lmoe00230
Class: Metabolism > Nucleotide metabolism

## Modules complete in this genome
Adenine ribonucleotide biosynthesis, IMP => ADP,ATP (M00049)
Guanine ribonucleotide biosynthesis, IMP => GDP,GTP (M00050)
Deoxyribonucleotide biosynthesis, ADP/GDP/CDP/UDP => dATP/dGTP/dCTP/dUTP (M00053)
PRPP biosynthesis, ribose-5P => PRPP (M00005)
